One subsystem of 1262777.0 (lanl/friendlyNets), a genome-scale metabolic model of Clostridium sp. CAG:167: 6 reactions and 5 genes.
The model file names no subsystems; reactions are grouped by the subsystem or pathway that their identifiers have in BiGG, VMH, KEGG or MetaCyc, so a group may be only a fragment of its pathway.

1. ATP:D-xylulose 5-phosphotransferase, EC 2.7.1.17
   D-Lyxulose + ATP -> D-Xylulose5-phosphate + ADP + H+  (cytosol)
   Genes: CCZ91556.1

2. L-ribulose-5-phosphate 4-epimerase, EC 5.1.3.4
   L-ribulose-5-phosphate <-> D-Xylulose5-phosphate  (cytosol)
   Genes: CCZ90043.1

3. ATP:D-ribulose 5-phosphotransferase, EC 2.7.1.16, 2.7.1.47
   D-Ribulose + ATP -> ADP + H+ + D-Ribulose5-phosphate  (cytosol)
   Genes: CCZ90688.1

4. L-Arabitol:NADP+ 1-oxidoreductase, EC 1.1.1.21
   L-Lyxitol + NADP <-> NADPH + H+ + L-Arabinose  (cytosol)
   Genes: CCZ90340.1

5. L-Arabinose aldose-ketose-isomerase, EC 5.3.1.4
   L-Arabinose <-> L-Ribulose  (cytosol)
   Genes: CCZ91781.1

6. ATP:L-ribulose 5-phosphotransferase, EC 2.7.1.16
   ATP + L-Ribulose -> ADP + H+ + L-ribulose-5-phosphate  (cytosol)
   Genes: CCZ90688.1

Genes: CCZ91556.1, CCZ90043.1, CCZ90688.1, CCZ91781.1, CCZ90340.1

Subsystem: Pentose and glucuronate interconversions